Anaplerotic Reactions in an organism or community that the file does not name
Subsystem of GCF_009876425.1 (pascalaldo/bigg_models_data), a genome-scale metabolic model of an organism or community that the file does not name. It holds 3 reactions and 3 genes.
The model file names no subsystems; reactions are grouped by the subsystem or pathway that their identifiers have in BiGG, VMH, KEGG or MetaCyc, so a group may be only a fragment of its pathway.

1. Malic enzyme (NAD) (ME1), EC 1.1.1.38, 1.1.1.39
   L-Malate + Nicotinamide adenine dinucleotide => CO2 + Nicotinamide adenine dinucleotide - reduced + Pyruvate  (cytosol)
   Genes: CLOINNGCF_009876425_19280
   Rhea 12653, 12654; KEGG R00214; MetaNetX MNXR101446

2. Malic enzyme (NADP) (ME2), EC 1.1.1.40
   L-Malate + Nicotinamide adenine dinucleotide phosphate => CO2 + Nicotinamide adenine dinucleotide phosphate - reduced + Pyruvate  (cytosol)
   Genes: CLOINNGCF_009876425_19280
   Rhea 18253, 18254; KEGG R00216; MetaNetX MNXR101443

3. Inorganic diphosphatase (PPA), EC 3.6.1.1
   H2O + Diphosphate => H+ + 2 Phosphate  (cytosol)
   Genes: CLOINNGCF_009876425_03205 or CLOINNGCF_009876425_04490
   Rhea 24576, 24577; KEGG R00004; MetaNetX MNXR100808